One subsystem of m9-EX_fru_e:10.0Context_Model (extrevaro/e-merlin), a genome-scale metabolic model of Escherichia coli str. K-12 substr. MG1655: 9 reactions and 12 genes.
The model file names no subsystems; reactions are grouped by the subsystem or pathway that their identifiers have in BiGG, VMH, KEGG or MetaCyc, so a group may be only a fragment of its pathway.

- 6-Phospho-D-gluconate -> 2-Dehydro-3-deoxy-D-gluconate 6-phosphate + H2O in the cytosol. 6-phosphogluconate dehydratase (EC 4.2.1.12), encoded by edd [b1851].
- 2-Dehydro-3-deoxy-D-gluconate 6-phosphate -> Glyceraldehyde 3-phosphate + Pyruvate in the cytosol. 2-dehydro-3-deoxy-phosphogluconate aldolase (EC 4.1.2.14, 4.1.2.55), encoded by eda [b1850].
- Alpha-D-Ribose 5-phosphate + D-Xylulose 5-phosphate <-> Glyceraldehyde 3-phosphate + Sedoheptulose 7-phosphate in the cytosol. Transketolase (EC 2.2.1.1), encoded by tktB [b2465] or tktA [b2935].
- D-Erythrose 4-phosphate + D-Xylulose 5-phosphate <-> D-Fructose 6-phosphate + Glyceraldehyde 3-phosphate in the cytosol. Transketolase (EC 2.2.1.1), encoded by tktB [b2465] or tktA [b2935].
- Glyceraldehyde 3-phosphate + Sedoheptulose 7-phosphate <-> D-Fructose 6-phosphate + D-Erythrose 4-phosphate in the cytosol. Transaldolase (EC 2.2.1.2), encoded by talB [b0008] or talA [b2464].
- Sedoheptulose 1,7-bisphosphate <-> Dihydroxyacetone phosphate + D-Erythrose 4-phosphate in the cytosol. Sedoheptulose 1,7-bisphosphate D-glyceraldehyde-3-phosphate-lyase (EC 4.1.2, 4.1.2.13), encoded by fbaA [b2925].
- ATP C10H12N5O13P3 + Sedoheptulose 7-phosphate -> ADP C10H12N5O10P2 + H+ + Sedoheptulose 1,7-bisphosphate in the cytosol. Phosphofructokinase (s7p) (EC 2.7.1, 2.7.1.11), encoded by pfkA [b3916].
- Alpha-D-Ribose 5-phosphate <-> D-Ribulose 5-phosphate in the cytosol. Ribose-5-phosphate isomerase (EC 5.3.1.6), encoded by rpiA [b2914] or rpiB [b4090].
- D-Ribulose 5-phosphate <-> D-Xylulose 5-phosphate in the cytosol. Ribulose 5-phosphate 3-epimerase (EC 5.1.3.1), encoded by rpe [b3386] or sgcE [b4301].

Genes: eda, edd, fbaA, pfkA, rpe, sgcE, rpiA, rpiB, tktB, tktA, talB, talA

Subsystem: Pentose phosphate pathway